Cardiolipin Biosynthesis CL(18:0/20:5(5Z,8Z,11Z,14Z,17Z)/18:1(9Z)/22:5(7Z,10Z,13Z,16Z,19Z)) (SMP0251456)

Organism: Homo sapiens
Category: Metabolite Pathway / Metabolic

Description
Cardiolipin (CL) is an important component of the inner mitochondrial membrane where it constitutes about 20% of the total lipid composition. It is essential for the optimal function of numerous enzymes that are involved in mitochondrial energy metabolism (Wikipedia). Cardiolipin biosynthesis occurs mainly in the mitochondria, but there also exists an alternative synthesis route for CDP-diacylglycerol that takes place in the endoplasmic reticulum. This second route may supplement this pathway. All membrane-localized enzymes are coloured dark green in the image. First, dihydroxyacetone phosphate (or glycerone phosphate) from glycolysis is used by the cytosolic enzyme glycerol-3-phosphate dehydrogenase [NAD(+)] to synthesize sn-glycerol 3-phosphate. Second, the mitochondrial outer membrane enzyme glycerol-3-phosphate acyltransferase esterifies an acyl-group to the sn-1 position of sn-glycerol 3-phosphate to form 1-acyl-sn-glycerol 3-phosphate (lysophosphatidic acid or LPA). Third, the enzyme 1-acyl-sn-glycerol-3-phosphate acyltransferase converts LPA into phosphatidic acid (PA or 1,2-diacyl-sn-glycerol 3-phosphate) by esterifying an acyl-group to the sn-2 position of the glycerol backbone. PA is then transferred to the inner mitochondrial membrane to continue cardiolipin synthesis. Fourth, magnesium-dependent phosphatidate cytidylyltransferase catalyzes the conversion of PA into CDP-diacylglycerol. Fifth, CDP-diacylglycerol--glycerol-3-phosphate 3-phosphatidyltransferase synthesizes phosphatidylglycerophosphate (PGP). Sixth, phosphatidylglycerophosphatase and protein-tyrosine phosphatase dephosphorylates PGP to form phosphatidylglycerol (PG). Last, cardiolipin synthase catalyzes the synthesis of cardiolipin by transferring a phosphatidyl group from a second CDP-diacylglycerol to PG. It requires a divalent metal cation cofactor.

Reactions among these elements
1. Dihydroxyacetone phosphate + NADH => Glycerol 3-phosphate + NAD; enzyme: Glycerol-3-phosphate dehydrogenase [NAD(+)], cytoplasmic (GPD1)
2. CDP-DG(18:0/20:5(5Z,8Z,11Z,14Z,17Z)) + Glycerol 3-phosphate => PGP(18:0/20:5(5Z,8Z,11Z,14Z,17Z)) + Cytidine monophosphate; enzyme: CDP-diacylglycerol--glycerol-3-phosphate 3-phosphatidyltransferase, mitochondrial
3. LysoPA(18:0/0:0) + Eicosapentaenoyl-CoA => Coenzyme A + PA(18:0/20:5(5Z,8Z,11Z,14Z,17Z)); enzyme: 1-Acyl-sn-glycerol-3-phosphate acyltransferase epsilon

Proteins
Glycerol-3-phosphate dehydrogenase [NAD(+)], cytoplasmic (GPD1, P21695); 1-Acyl-sn-glycerol-3-phosphate acyltransferase epsilon (AGPAT5, Q9NUQ2); Phosphatidate cytidylyltransferase 2 (CDS2, O95674); CDP-diacylglycerol--glycerol-3-phosphate 3-phosphatidyltransferase, mitochondrial (PGS1, Q32NB8); Phosphatidylglycerophosphatase and protein-tyrosine phosphatase 1 (PTPMT1, Q8WUK0); Cardiolipin synthase (CRLS1, Q9UJA2); Glycerol-3-phosphate acyltransferase

Genes in the diagram
GPAM

Metabolites
CDP-DG(18:0/20:5(5Z,8Z,11Z,14Z,17Z)); CDP-DG(18:1(9Z)/22:5(7Z,10Z,13Z,16Z,19Z)); Coenzyme A; Cytidine monophosphate; Cytidine triphosphate; Dihydroxyacetone phosphate; Eicosapentaenoyl-CoA; Glycerol 3-phosphate; Heptadecanoyl-CoA; Hydrogen Ion; LysoPA(18:0/0:0); NAD; NADH; PA(18:0/20:5(5Z,8Z,11Z,14Z,17Z)); PG(16:0/16:0); PGP(18:0/20:5(5Z,8Z,11Z,14Z,17Z)); Phosphate; Pyrophosphate; Water

References
PMID 16678169, PMID 21173190, PMID 22409430, PMID 16460752, PMID 24549054, PMID 7772607, PMID 14702039, PMID 17974005